Organism: Homo sapiens
Category: Metabolic

Steps
1. NADH + Dihydroxyacetone phosphate + Hydrogen Ion => NAD + Glycerol 3-phosphate; catalyst: Glycerol-3-phosphate dehydrogenase [NAD(+)], cytoplasmic (GPD1)
2. Pentadecanoyl-CoA + Glycerol 3-phosphate => Coenzyme A + LPA(15:0/0:0); catalyst: Glycerol-3-phosphate acyltransferase 1, mitochondrial (GPAM)
3. Nervonoyl-CoA + LPA(15:0/0:0) => Coenzyme A + PA(15:0/24:1(15Z)); catalyst: 1-acyl-sn-glycerol-3-phosphate acyltransferase alpha (AGPAT1)
4. Water + PA(15:0/24:1(15Z)) => DG(15:0/24:1(15Z)/0:0) + Phosphate; catalyst: Phosphatidate phosphatase LPIN1 (LPIN1)
5. DG(15:0/24:1(15Z)/0:0) + Docosadienoyl-CoA => Coenzyme A + TG(15:0/24:1(15Z)/22:2(13Z,16Z)); catalyst: Diacylglycerol O-acyltransferase 1 (DGAT1)

Linked pathways
Glycolysis via Dihydroxyacetone phosphate

Proteins
Glycerol-3-phosphate acyltransferase 1, mitochondrial (GPAM, Q9HCL2); Glycerol-3-phosphate dehydrogenase [NAD(+)], cytoplasmic (GPD1, P21695); 1-acyl-sn-glycerol-3-phosphate acyltransferase alpha (AGPAT1, Q99943); Diacylglycerol O-acyltransferase 1 (DGAT1, O75907); Phosphatidate phosphatase LPIN1 (LPIN1, Q14693)

Metabolites
Coenzyme A; DG(15:0/24:1(15Z)/0:0); Dihydroxyacetone phosphate; Docosadienoyl-CoA; Glycerol 3-phosphate; Hydrogen Ion; LPA(15:0/0:0); NAD; NADH; Nervonoyl-CoA; PA(15:0/24:1(15Z)); Pentadecanoyl-CoA; Phosphate; TG(15:0/24:1(15Z)/22:2(13Z,16Z)); Water

Summary
A triglyceride (TG, triacylglycerol, TAG, or triacylglyceride) is an ester derived from glycerol and three fatty acids. Triglycerides are the main constituents of body fat in humans and other animals, as well as vegetable fat. They are also present in the blood to enable the bidirectional transference of adipose fat and blood glucose from the liver, and are a major component of human skin oils. (Wikipedia) De novo biosynthesis of triglycerides is also known as the phosphatidic acid pathway, and it is mainly associated with the liver and adipose tissue. All membrane-localized enzymes are coloured dark green in the image. First, dihydroxyacetone phosphate (or glycerone phosphate) from glycolysis is used by the cytosolic enzyme glycerol-3-phosphate dehydrogenase [NAD(+)] to synthesize sn-glycerol 3-phosphate. Second, the mitochondrial outer membrane enzyme glycerol-3-phosphate acyltransferase esterifies an acyl-group to the sn-1 position of sn-glycerol 3-phosphate to form 1-acyl-sn-glycerol 3-phosphate (lysophosphatidic acid or LPA). The next three steps are localized to the endoplasmic reticulum membrane. The enzyme 1-acyl-sn-glycerol-3-phosphate acyltransferase converts LPA into phosphatidic acid (1,2-diacyl-sn-glycerol 3-phosphate) by esterifying an acyl-group to the sn-2 position of the glycerol backbone. Next, magnesium-dependent phosphatidate phosphatase catalyzes the conversion of phosphatidic acid into diacylglycerol. Last, the enzyme diacylglycerol O-acyltransferase synthesizes triacylglycerol from diacylglycerol and a fatty acyl-CoA.

References
PMID 18238778, PMID 21873652, PMID 16214399, PMID 8944226, PMID 24549054, PMID 7772607, PMID 14702039, PMID 17974005

Pathway: De Novo Triacylglycerol Biosynthesis TG(15:0/24:1(15Z)/22:2(13Z,16Z)) (SMP0017295, PW018170)